AGORA 1.03 Streptococcus sp. 2_1_36FAA: Purine catabolism
Organism: Streptococcus sp. 2_1_36FAA
11 reactions and 7 genes.

1. 5aizc decarboxylase
   5-amino-1-(5-phospho-D-ribosyl)imidazole-4-carboxylate + H+ -> 5-amino-1-(5-phospho-D-ribosyl)imidazole + CO2  (cytosol)
   Genes: 469609.3.peg.2058 and 469609.3.peg.2059

2. R06605 (unclear reaction, KEGG)
   5-Hydroxy-2-oxo-4-ureido-2,5-dihydro-1H-imidazole-5-carboxylate + H+ -> (R)-Allantoin + CO2  (cytosol)

3. 2-oxo-4-hydroxy-4-carboxy-5-ureidoimidazoline decarboxylase
   5-Hydroxy-2-oxo-4-ureido-2,5-dihydro-1H-imidazole-5-carboxylate + H+ -> Allantoin + CO2  (cytosol)

4. RE3352C
   5-Hydroxyisourate + H2O <-> Allantoin + CO2  (cytosol)

5. 5-Nucleotidase (IMP), EC 3.1.3.5, 3.1.3.99
   H2O + IMP -> Inosine + phosphate  (cytosol)
   Genes: 469609.3.peg.1214

6. Purine-Nucleoside Phosphorylase (Inosine), EC 2.4.2.1, 2.4.2.15
   Inosine + phosphate <-> Hypoxanthine + alpha-D-Ribose 1-phosphate  (cytosol)
   Genes: 469609.3.peg.1228 and 469609.3.peg.1231

7. Purine-Nucleoside Phosphorylase (Deoxyinosine), EC 2.4.2.1, 2.4.2.4
   Deoxyinosine + phosphate <-> 2-Deoxy-D-ribose 1-phosphate + Hypoxanthine  (cytosol)
   Genes: 469609.3.peg.1228 and 469609.3.peg.1231

8. Purine-Nucleoside Phosphorylase (Deoxyadenosine), EC 2.4.2.1
   2-deoxyadenosine + phosphate <-> 2-Deoxy-D-ribose 1-phosphate + Adenine  (cytosol)
   Genes: 469609.3.peg.1228 and 469609.3.peg.1231

9. Purine-Nucleoside Phosphorylase (Deoxyguanosine), EC 2.4.2.1, 2.4.2.4
   Deoxyguanosine + phosphate <-> 2-Deoxy-D-ribose 1-phosphate + Guanine  (cytosol)
   Genes: 469609.3.peg.1228 and 469609.3.peg.1231

10. Purine-Nucleoside Phosphorylase (Guanosine), EC 2.4.2.1, 2.4.2.15
   Guanosine + phosphate <-> Guanine + alpha-D-Ribose 1-phosphate  (cytosol)
   Genes: 469609.3.peg.1228 and 469609.3.peg.1231

11. xanthine phosphoribosyltransferase, EC 2.4.2.22, 2.4.2.8
   5-Phospho-alpha-D-ribose 1-diphosphate + Xanthine -> Diphosphate + Xanthosine 5-phosphate  (cytosol)
   Genes: 469609.3.peg.2 or 469609.3.peg.658